Organism: Homo sapiens
Category: Metabolic

Description:
A triglyceride (TG, triacylglycerol, TAG, or triacylglyceride) is an ester derived from glycerol and three fatty acids. Triglycerides are the main constituents of body fat in humans and other animals, as well as vegetable fat. They are also present in the blood to enable the bidirectional transference of adipose fat and blood glucose from the liver, and are a major component of human skin oils. (Wikipedia) De novo biosynthesis of triglycerides is also known as the phosphatidic acid pathway, and it is mainly associated with the liver and adipose tissue. All membrane-localized enzymes are coloured dark green in the image. First, dihydroxyacetone phosphate (or glycerone phosphate) from glycolysis is used by the cytosolic enzyme glycerol-3-phosphate dehydrogenase [NAD(+)] to synthesize sn-glycerol 3-phosphate. Second, the mitochondrial outer membrane enzyme glycerol-3-phosphate acyltransferase esterifies an acyl-group to the sn-1 position of sn-glycerol 3-phosphate to form 1-acyl-sn-glycerol 3-phosphate (lysophosphatidic acid or LPA). The next three steps are localized to the endoplasmic reticulum membrane. The enzyme 1-acyl-sn-glycerol-3-phosphate acyltransferase converts LPA into phosphatidic acid (1,2-diacyl-sn-glycerol 3-phosphate) by esterifying an acyl-group to the sn-2 position of the glycerol backbone. Next, magnesium-dependent phosphatidate phosphatase catalyzes the conversion of phosphatidic acid into diacylglycerol. Last, the enzyme diacylglycerol O-acyltransferase synthesizes triacylglycerol from diacylglycerol and a fatty acyl-CoA.

Proteins:
Glycerol-3-phosphate acyltransferase 1, mitochondrial (GPAM, Q9HCL2); Glycerol-3-phosphate dehydrogenase [NAD(+)], cytoplasmic (GPD1, P21695); 1-acyl-sn-glycerol-3-phosphate acyltransferase alpha (AGPAT1, Q99943); Diacylglycerol O-acyltransferase 1 (DGAT1, O75907); Phosphatidate phosphatase LPIN1 (LPIN1, Q14693)

Metabolites:
Anteisoheneicosanoyl-CoA; Anteisotridecanoyl-CoA; Coenzyme A; DG(19:0/a-21:0/0:0); Dihydroxyacetone phosphate; Glycerol 3-phosphate; Hydrogen Ion; LPA(19:0/0:0); NAD; NADH; Nonadecanoyl-CoA; PA(19:0/a-21:0); Phosphate; TG(19:0/a-21:0/a-13:0); Water

Reactions:
1. NADH + Dihydroxyacetone phosphate + Hydrogen Ion => NAD + Glycerol 3-phosphate; catalysed by Glycerol-3-phosphate dehydrogenase [NAD(+)], cytoplasmic (GPD1)
2. Nonadecanoyl-CoA + Glycerol 3-phosphate => Coenzyme A + LPA(19:0/0:0); catalysed by Glycerol-3-phosphate acyltransferase 1, mitochondrial (GPAM)
3. Anteisoheneicosanoyl-CoA + LPA(19:0/0:0) => Coenzyme A + PA(19:0/a-21:0); catalysed by 1-acyl-sn-glycerol-3-phosphate acyltransferase alpha (AGPAT1)
4. Water + PA(19:0/a-21:0) => DG(19:0/a-21:0/0:0) + Phosphate; catalysed by Phosphatidate phosphatase LPIN1 (LPIN1)
5. Anteisotridecanoyl-CoA + DG(19:0/a-21:0/0:0) => Coenzyme A + TG(19:0/a-21:0/a-13:0); catalysed by Diacylglycerol O-acyltransferase 1 (DGAT1)

Linked pathways:
Glycolysis via Dihydroxyacetone phosphate

References:
PMID 18238778, PMID 21873652, PMID 16214399, PMID 8944226, PMID 24549054, PMID 7772607, PMID 14702039, PMID 17974005

Pathway: De Novo Triacylglycerol Biosynthesis TG(19:0/a-21:0/a-13:0) (SMP0033459, PW034361)